A KEGG organism pathway
Organism: Panacibacter ginsenosidivorans (Prokaryotes > Bacteria > Bacteroidota > Panacibacter)
The steps and any description are KEGG's general ones. This genome's genes are matched to them by orthology.

## Reaction sequence 1
1. Acetyl-[acyl-carrier protein] + Malonyl-[acyl-carrier protein] => Acetoacetyl-[acp]. Acetyl-[acyl-carrier protein] + Malonyl-[acyl-carrier protein] <=> Acetoacetyl-[acp] + CO2 + Acyl-carrier protein (R04355, EC 2.3.1.179, 2.3.1.41). Catalysed by 3-oxoacyl-[acyl-carrier-protein] synthase I: FRZ67_19950, FRZ67_19980; 3-oxoacyl-[acyl-carrier-protein] synthase II: fabF (FRZ67_03075), fabF (FRZ67_08845), fabF (FRZ67_12550), FRZ67_19875.
2. Acetoacetyl-[acp] => (3R)-3-Hydroxybutanoyl-[acyl-carrier protein]. (3R)-3-Hydroxybutanoyl-[acyl-carrier protein] + NADP+ <=> Acetoacetyl-[acp] + NADPH + H+ (R04533, EC 1.1.1.100). Catalysed by 3-oxoacyl-[acyl-carrier protein] reductase: FRZ67_05845, FRZ67_10850, fabG (FRZ67_12710), fabG (FRZ67_19985).
3. (3R)-3-Hydroxybutanoyl-[acyl-carrier protein] => But-2-enoyl-[acyl-carrier protein]. (3R)-3-Hydroxybutanoyl-[acyl-carrier protein] <=> But-2-enoyl-[acyl-carrier protein] + H2O (R04428, EC 4.2.1.59). Catalysed by 3-hydroxyacyl-[acyl-carrier protein] dehydratase / trans-2-decenoyl-[acyl-carrier protein] isomerase: fabA (FRZ67_18630); 3-hydroxyacyl-[acyl-carrier-protein] dehydratase: FRZ67_19895; UDP-3-O-[3-hydroxymyristoyl] N-acetylglucosamine deacetylase / 3-hydroxyacyl-[acyl-carrier-protein] dehydratase: FRZ67_15865.
4. But-2-enoyl-[acyl-carrier protein] => Butyryl-[acp]. Butyryl-[acp] + NAD+ <=> But-2-enoyl-[acyl-carrier protein] + NADH + H+ (R04429, EC 1.3.1.9). Catalysed by enoyl-[acyl-carrier protein] reductase I: FRZ67_17155; enoyl-[acyl-carrier protein] reductase II: FRZ67_20595. Alternatively: Butyryl-[acp] + NADP+ <=> But-2-enoyl-[acyl-carrier protein] + NADPH + H+ (R04430, EC 1.3.1.10). Catalysed by enoyl-[acyl-carrier protein] reductase I: FRZ67_17155.
5. Butyryl-[acp] + Malonyl-[acyl-carrier protein] => 3-Oxohexanoyl-[acp]. Butyryl-[acp] + Malonyl-[acyl-carrier protein] <=> 3-Oxohexanoyl-[acp] + CO2 + Acyl-carrier protein (R04952, EC 2.3.1.179, 2.3.1.41). Catalysed by 3-oxoacyl-[acyl-carrier-protein] synthase I: FRZ67_19950, FRZ67_19980; 3-oxoacyl-[acyl-carrier-protein] synthase II: fabF, FRZ67_19875.
6. 3-Oxohexanoyl-[acp] => (3R)-3-Hydroxyhexanoyl-[acyl-carrier protein]. (3R)-3-Hydroxyhexanoyl-[acyl-carrier protein] + NADP+ <=> 3-Oxohexanoyl-[acp] + NADPH + H+ (R04953, EC 1.1.1.100). Catalysed by 3-oxoacyl-[acyl-carrier protein] reductase: FRZ67_05845, FRZ67_10850, fabG.
7. (3R)-3-Hydroxyhexanoyl-[acyl-carrier protein] => trans-Hex-2-enoyl-[acp]. (3R)-3-Hydroxyhexanoyl-[acyl-carrier protein] <=> trans-Hex-2-enoyl-[acp] + H2O (R04954, EC 4.2.1.59). Catalysed by 3-hydroxyacyl-[acyl-carrier protein] dehydratase / trans-2-decenoyl-[acyl-carrier protein] isomerase: fabA; 3-hydroxyacyl-[acyl-carrier-protein] dehydratase: FRZ67_19895; UDP-3-O-[3-hydroxymyristoyl] N-acetylglucosamine deacetylase / 3-hydroxyacyl-[acyl-carrier-protein] dehydratase: FRZ67_15865.
8. trans-Hex-2-enoyl-[acp] => Hexanoyl-[acp]. Hexanoyl-[acp] + NAD+ <=> trans-Hex-2-enoyl-[acp] + NADH + H+ (R04955, EC 1.3.1.9). Catalysed by enoyl-[acyl-carrier protein] reductase I: FRZ67_17155; enoyl-[acyl-carrier protein] reductase II: FRZ67_20595. Alternatively: Hexanoyl-[acp] + NADP+ <=> trans-Hex-2-enoyl-[acp] + NADPH + H+ (R04956, EC 1.3.1.10). Catalysed by enoyl-[acyl-carrier protein] reductase I: FRZ67_17155.
9. Hexanoyl-[acp] + Malonyl-[acyl-carrier protein] => 3-Oxooctanoyl-[acp]. Hexanoyl-[acp] + Malonyl-[acyl-carrier protein] <=> 3-Oxooctanoyl-[acp] + CO2 + Acyl-carrier protein (R04957, EC 2.3.1.179, 2.3.1.41). Catalysed by 3-oxoacyl-[acyl-carrier-protein] synthase I: FRZ67_19950, FRZ67_19980; 3-oxoacyl-[acyl-carrier-protein] synthase II: fabF, FRZ67_19875.
10. 3-Oxooctanoyl-[acp] => (3R)-3-Hydroxyoctanoyl-[acyl-carrier protein]. (3R)-3-Hydroxyoctanoyl-[acyl-carrier protein] + NADP+ <=> 3-Oxooctanoyl-[acp] + NADPH + H+ (R04536, EC 1.1.1.100). Catalysed by 3-oxoacyl-[acyl-carrier protein] reductase: FRZ67_05845, FRZ67_10850, fabG.
11. (3R)-3-Hydroxyoctanoyl-[acyl-carrier protein] => trans-Oct-2-enoyl-[acp]. (3R)-3-Hydroxyoctanoyl-[acyl-carrier protein] <=> trans-Oct-2-enoyl-[acp] + H2O (R04537, EC 4.2.1.59). Catalysed by 3-hydroxyacyl-[acyl-carrier protein] dehydratase / trans-2-decenoyl-[acyl-carrier protein] isomerase: fabA; 3-hydroxyacyl-[acyl-carrier-protein] dehydratase: FRZ67_19895; UDP-3-O-[3-hydroxymyristoyl] N-acetylglucosamine deacetylase / 3-hydroxyacyl-[acyl-carrier-protein] dehydratase: FRZ67_15865.
12. trans-Oct-2-enoyl-[acp] => Octanoyl-[acp]. Octanoyl-[acp] + NAD+ <=> trans-Oct-2-enoyl-[acp] + NADH + H+ (R04958, EC 1.3.1.9). Catalysed by enoyl-[acyl-carrier protein] reductase I: FRZ67_17155; enoyl-[acyl-carrier protein] reductase II: FRZ67_20595. Alternatively: Octanoyl-[acp] + NADP+ <=> trans-Oct-2-enoyl-[acp] + NADPH + H+ (R04959, EC 1.3.1.10). Catalysed by enoyl-[acyl-carrier protein] reductase I: FRZ67_17155.
13. Octanoyl-[acp] + Malonyl-[acyl-carrier protein] => 3-Oxodecanoyl-[acp]. Octanoyl-[acp] + Malonyl-[acyl-carrier protein] <=> 3-Oxodecanoyl-[acp] + CO2 + Acyl-carrier protein (R04960, EC 2.3.1.179, 2.3.1.41). Catalysed by 3-oxoacyl-[acyl-carrier-protein] synthase I: FRZ67_19950, FRZ67_19980; 3-oxoacyl-[acyl-carrier-protein] synthase II: fabF, FRZ67_19875.
14. 3-Oxodecanoyl-[acp] => (3R)-3-Hydroxydecanoyl-[acyl-carrier protein]. (3R)-3-Hydroxydecanoyl-[acyl-carrier protein] + NADP+ <=> 3-Oxodecanoyl-[acp] + NADPH (R04534, EC 1.1.1.100). Catalysed by 3-oxoacyl-[acyl-carrier protein] reductase: FRZ67_05845, FRZ67_10850, fabG.
15. (3R)-3-Hydroxydecanoyl-[acyl-carrier protein] => trans-Dec-2-enoyl-[acp]. (3R)-3-Hydroxydecanoyl-[acyl-carrier protein] <=> trans-Dec-2-enoyl-[acp] + H2O (R04535, EC 4.2.1.59). Catalysed by 3-hydroxyacyl-[acyl-carrier protein] dehydratase / trans-2-decenoyl-[acyl-carrier protein] isomerase: fabA; 3-hydroxyacyl-[acyl-carrier-protein] dehydratase: FRZ67_19895; UDP-3-O-[3-hydroxymyristoyl] N-acetylglucosamine deacetylase / 3-hydroxyacyl-[acyl-carrier-protein] dehydratase: FRZ67_15865.
16. trans-Dec-2-enoyl-[acp] => Decanoyl-[acp]. Decanoyl-[acp] + NAD+ <=> trans-Dec-2-enoyl-[acp] + NADH + H+ (R04961, EC 1.3.1.9). Catalysed by enoyl-[acyl-carrier protein] reductase I: FRZ67_17155; enoyl-[acyl-carrier protein] reductase II: FRZ67_20595. Alternatively: Decanoyl-[acp] + NADP+ <=> trans-Dec-2-enoyl-[acp] + NADPH + H+ (R04962, EC 1.3.1.10). Catalysed by enoyl-[acyl-carrier protein] reductase I: FRZ67_17155.
17. Decanoyl-[acp] + Malonyl-[acyl-carrier protein] => 3-Oxododecanoyl-[acp]. Decanoyl-[acp] + Malonyl-[acyl-carrier protein] <=> 3-Oxododecanoyl-[acp] + CO2 + Acyl-carrier protein (R04963, EC 2.3.1.179, 2.3.1.41). Catalysed by 3-oxoacyl-[acyl-carrier-protein] synthase I: FRZ67_19950, FRZ67_19980; 3-oxoacyl-[acyl-carrier-protein] synthase II: fabF, FRZ67_19875.
18. 3-Oxododecanoyl-[acp] => (3R)-3-Hydroxydodecanoyl-[acyl-carrier protein]. (3R)-3-Hydroxydodecanoyl-[acyl-carrier protein] + NADP+ <=> 3-Oxododecanoyl-[acp] + NADPH + H+ (R04964, EC 1.1.1.100). Catalysed by 3-oxoacyl-[acyl-carrier protein] reductase: FRZ67_05845, FRZ67_10850, fabG.
19. (3R)-3-Hydroxydodecanoyl-[acyl-carrier protein] => trans-Dodec-2-enoyl-[acp]. (3R)-3-Hydroxydodecanoyl-[acyl-carrier protein] <=> trans-Dodec-2-enoyl-[acp] + H2O (R04965, EC 4.2.1.59). Catalysed by 3-hydroxyacyl-[acyl-carrier protein] dehydratase / trans-2-decenoyl-[acyl-carrier protein] isomerase: fabA; 3-hydroxyacyl-[acyl-carrier-protein] dehydratase: FRZ67_19895; UDP-3-O-[3-hydroxymyristoyl] N-acetylglucosamine deacetylase / 3-hydroxyacyl-[acyl-carrier-protein] dehydratase: FRZ67_15865.
20. trans-Dodec-2-enoyl-[acp] => Dodecanoyl-[acyl-carrier protein]. Dodecanoyl-[acyl-carrier protein] + NAD+ <=> trans-Dodec-2-enoyl-[acp] + NADH + H+ (R04724, EC 1.3.1.9). Catalysed by enoyl-[acyl-carrier protein] reductase I: FRZ67_17155; enoyl-[acyl-carrier protein] reductase II: FRZ67_20595. Alternatively: Dodecanoyl-[acyl-carrier protein] + NADP+ <=> trans-Dodec-2-enoyl-[acp] + NADPH + H+ (R04725, EC 1.3.1.10). Catalysed by enoyl-[acyl-carrier protein] reductase I: FRZ67_17155.
21. Dodecanoyl-[acyl-carrier protein] + Malonyl-[acyl-carrier protein] => 3-Oxotetradecanoyl-[acp]. Dodecanoyl-[acyl-carrier protein] + Malonyl-[acyl-carrier protein] <=> 3-Oxotetradecanoyl-[acp] + CO2 + Acyl-carrier protein (R04726, EC 2.3.1.179, 2.3.1.41). Catalysed by 3-oxoacyl-[acyl-carrier-protein] synthase I: FRZ67_19950, FRZ67_19980; 3-oxoacyl-[acyl-carrier-protein] synthase II: fabF, FRZ67_19875.
22. 3-Oxotetradecanoyl-[acp] => (3R)-3-Hydroxytetradecanoyl-[acyl-carrier protein]. (3R)-3-Hydroxytetradecanoyl-[acyl-carrier protein] + NADP+ <=> 3-Oxotetradecanoyl-[acp] + NADPH + H+ (R04566, EC 1.1.1.100). Catalysed by 3-oxoacyl-[acyl-carrier protein] reductase: FRZ67_05845, FRZ67_10850, fabG.
23. (3R)-3-Hydroxytetradecanoyl-[acyl-carrier protein] => trans-Tetradec-2-enoyl-[acp]. (3R)-3-Hydroxytetradecanoyl-[acyl-carrier protein] <=> trans-Tetradec-2-enoyl-[acp] + H2O (R04568, EC 4.2.1.59). Catalysed by 3-hydroxyacyl-[acyl-carrier protein] dehydratase / trans-2-decenoyl-[acyl-carrier protein] isomerase: fabA; 3-hydroxyacyl-[acyl-carrier-protein] dehydratase: FRZ67_19895; UDP-3-O-[3-hydroxymyristoyl] N-acetylglucosamine deacetylase / 3-hydroxyacyl-[acyl-carrier-protein] dehydratase: FRZ67_15865.
24. trans-Tetradec-2-enoyl-[acp] => Tetradecanoyl-[acp]. Tetradecanoyl-[acp] + NAD+ <=> trans-Tetradec-2-enoyl-[acp] + NADH + H+ (R04966, EC 1.3.1.9). Catalysed by enoyl-[acyl-carrier protein] reductase I: FRZ67_17155; enoyl-[acyl-carrier protein] reductase II: FRZ67_20595. Alternatively: Tetradecanoyl-[acp] + NADP+ <=> trans-Tetradec-2-enoyl-[acp] + NADPH + H+ (R04967, EC 1.3.1.10). Catalysed by enoyl-[acyl-carrier protein] reductase I: FRZ67_17155.
25. Tetradecanoyl-[acp] + Malonyl-[acyl-carrier protein] => 3-Oxohexadecanoyl-[acp]. Tetradecanoyl-[acp] + Malonyl-[acyl-carrier protein] <=> 3-Oxohexadecanoyl-[acp] + CO2 + Acyl-carrier protein (R04968, EC 2.3.1.179, 2.3.1.41). Catalysed by 3-oxoacyl-[acyl-carrier-protein] synthase I: FRZ67_19950, FRZ67_19980; 3-oxoacyl-[acyl-carrier-protein] synthase II: fabF, FRZ67_19875.
26. 3-Oxohexadecanoyl-[acp] => (3R)-3-Hydroxypalmitoyl-[acyl-carrier protein]. (3R)-3-Hydroxypalmitoyl-[acyl-carrier protein] + NADP+ <=> 3-Oxohexadecanoyl-[acp] + NADPH + H+ (R04543, EC 1.1.1.100). Catalysed by 3-oxoacyl-[acyl-carrier protein] reductase: FRZ67_05845, FRZ67_10850, fabG.
27. (3R)-3-Hydroxypalmitoyl-[acyl-carrier protein] => trans-Hexadec-2-enoyl-[acp]. (3R)-3-Hydroxypalmitoyl-[acyl-carrier protein] <=> trans-Hexadec-2-enoyl-[acp] + H2O (R04544, EC 4.2.1.59). Catalysed by 3-hydroxyacyl-[acyl-carrier protein] dehydratase / trans-2-decenoyl-[acyl-carrier protein] isomerase: fabA; 3-hydroxyacyl-[acyl-carrier-protein] dehydratase: FRZ67_19895; UDP-3-O-[3-hydroxymyristoyl] N-acetylglucosamine deacetylase / 3-hydroxyacyl-[acyl-carrier-protein] dehydratase: FRZ67_15865.
28. trans-Hexadec-2-enoyl-[acp] => Hexadecanoyl-[acp]. Hexadecanoyl-[acp] + NAD+ <=> trans-Hexadec-2-enoyl-[acp] + NADH + H+ (R04969, EC 1.3.1.9). Catalysed by enoyl-[acyl-carrier protein] reductase I: FRZ67_17155; enoyl-[acyl-carrier protein] reductase II: FRZ67_20595. Alternatively: Hexadecanoyl-[acp] + NADP+ <=> trans-Hexadec-2-enoyl-[acp] + NADPH + H+ (R04970, EC 1.3.1.10). Catalysed by enoyl-[acyl-carrier protein] reductase I: FRZ67_17155.

## Reaction sequence 2 (genes listed for only part of it)
1. Acetyl-CoA => Malonyl-CoA. ATP + Acetyl-CoA + HCO3- <=> ADP + Orthophosphate + Malonyl-CoA (R00742, EC 6.4.1.2). Catalysed by acetyl-CoA carboxylase, biotin carboxylase subunit: accC (FRZ67_00730); acetyl-CoA carboxylase carboxyl transferase subunit alpha: FRZ67_19450; acetyl-CoA carboxylase carboxyl transferase subunit beta: FRZ67_20515; acetyl-CoA carboxylase biotin carboxyl carrier protein: accB (FRZ67_00725).
2. Malonyl-CoA => Malonyl-[acyl-carrier protein]. Malonyl-CoA + Acyl-carrier protein <=> CoA + Malonyl-[acyl-carrier protein] (R01626, EC 2.3.1.39). Catalysed by [acyl-carrier-protein] S-malonyltransferase: fabD (FRZ67_22775).
3. From the substrate of step 1: Acetyl-CoA => Acetyl-[acyl-carrier protein]. Reaction R01624. No gene is listed for this step.
4. Acetyl-[acyl-carrier protein] + Malonyl-[acyl-carrier protein] => Acetoacetyl-[acp]. Reaction R04355 (FRZ67_19950, FRZ67_19980, fabF, FRZ67_19875), as in step 1 of reaction sequence 1.
Alternative to steps 3-4: Acetyl-CoA + Malonyl-[acyl-carrier protein] => Acetoacetyl-[acp]. Acetyl-CoA + Malonyl-[acyl-carrier protein] <=> Acetoacetyl-[acp] + CoA + CO2 (R10707, EC 2.3.1.180). Catalysed by 3-oxoacyl-[acyl-carrier-protein] synthase III: FRZ67_01630, FRZ67_02525, FRZ67_03040, FRZ67_11335, FRZ67_12010, FRZ67_12765, FRZ67_19845.

## Further reactions
(S)-3-Hydroxyhexadecanoyl-CoA <=> 3-Oxopalmitoyl-CoA. (S)-3-Hydroxyhexadecanoyl-CoA + NAD+ <=> 3-Oxopalmitoyl-CoA + NADH + H+ (R04737, EC 1.1.1.35). Catalysed by 3-hydroxyacyl-CoA dehydrogenase: FRZ67_03580.
3-Oxopalmitoyl-CoA <=> Tetradecanoyl-CoA + Acetyl-CoA. Tetradecanoyl-CoA + Acetyl-CoA <=> CoA + 3-Oxopalmitoyl-CoA (R03991, EC 2.3.1.16). Catalysed by acetyl-CoA acyltransferase: FRZ67_12370.
(S)-3-Hydroxytetradecanoyl-CoA <=> 3-Oxotetradecanoyl-CoA. (S)-3-Hydroxytetradecanoyl-CoA + NAD+ <=> 3-Oxotetradecanoyl-CoA + NADH (R04739, EC 1.1.1.35). Catalysed by 3-hydroxyacyl-CoA dehydrogenase: FRZ67_03580.
3-Oxotetradecanoyl-CoA <=> Lauroyl-CoA + Acetyl-CoA. Lauroyl-CoA + Acetyl-CoA <=> CoA + 3-Oxotetradecanoyl-CoA (R03858, EC 2.3.1.16). Catalysed by acetyl-CoA acyltransferase: FRZ67_12370.
(S)-3-Hydroxydodecanoyl-CoA <=> 3-Oxododecanoyl-CoA. (S)-3-Hydroxydodecanoyl-CoA + NAD+ <=> 3-Oxododecanoyl-CoA + NADH + H+ (R04741, EC 1.1.1.35). Catalysed by 3-hydroxyacyl-CoA dehydrogenase: FRZ67_03580.
3-Oxododecanoyl-CoA <=> Decanoyl-CoA + Acetyl-CoA. Decanoyl-CoA + Acetyl-CoA <=> CoA + 3-Oxododecanoyl-CoA (R04742, EC 2.3.1.16). Catalysed by acetyl-CoA acyltransferase: FRZ67_12370.
(S)-Hydroxydecanoyl-CoA <=> 3-Oxodecanoyl-CoA. (S)-Hydroxydecanoyl-CoA + NAD+ <=> 3-Oxodecanoyl-CoA + NADH + H+ (R04743, EC 1.1.1.35). Catalysed by 3-hydroxyacyl-CoA dehydrogenase: FRZ67_03580.
3-Oxodecanoyl-CoA <=> Octanoyl-CoA + Acetyl-CoA. Octanoyl-CoA + Acetyl-CoA <=> CoA + 3-Oxodecanoyl-CoA (R03778, EC 2.3.1.16). Catalysed by acetyl-CoA acyltransferase: FRZ67_12370.
(S)-3-Hydroxyoctanoyl-CoA <=> 3-Oxooctanoyl-CoA. (S)-3-Hydroxyoctanoyl-CoA + NAD+ <=> 3-Oxooctanoyl-CoA + NADH + H+ (R04745, EC 1.1.1.35). Catalysed by 3-hydroxyacyl-CoA dehydrogenase: FRZ67_03580.
3-Oxooctanoyl-CoA <=> Hexanoyl-CoA + Acetyl-CoA. Hexanoyl-CoA + Acetyl-CoA <=> CoA + 3-Oxooctanoyl-CoA (R04747, EC 2.3.1.16). Catalysed by acetyl-CoA acyltransferase: FRZ67_12370.
(S)-Hydroxyhexanoyl-CoA <=> 3-Oxohexanoyl-CoA. (S)-Hydroxyhexanoyl-CoA + NAD+ <=> 3-Oxohexanoyl-CoA + NADH + H+ (R04748, EC 1.1.1.35). Catalysed by 3-hydroxyacyl-CoA dehydrogenase: FRZ67_03580.
3-Oxohexanoyl-CoA <=> Butanoyl-CoA + Acetyl-CoA. Acetyl-CoA + Butanoyl-CoA <=> CoA + 3-Oxohexanoyl-CoA (R01177, EC 2.3.1.16, 2.3.1.9). Catalysed by acetyl-CoA C-acetyltransferase: FRZ67_00960; acetyl-CoA acyltransferase: FRZ67_12370.
(S)-3-Hydroxybutanoyl-CoA <=> Acetoacetyl-CoA. (S)-3-Hydroxybutanoyl-CoA + NAD+ <=> Acetoacetyl-CoA + NADH + H+ (R01975, EC 1.1.1.35). Catalysed by 3-hydroxyacyl-CoA dehydrogenase: FRZ67_03580.
Acetoacetyl-CoA <=> Acetyl-CoA. 2 Acetyl-CoA <=> CoA + Acetoacetyl-CoA (R00238, EC 2.3.1.16, 2.3.1.9). Catalysed by acetyl-CoA C-acetyltransferase: FRZ67_00960; acetyl-CoA acyltransferase: FRZ67_12370.
Hexadecanoic acid => Palmitoyl-CoA. ATP + Hexadecanoic acid + CoA <=> AMP + Palmitoyl-CoA + Diphosphate (R01280, EC 6.2.1.3). Catalysed by long-chain-fatty-acid---CoA ligase: FRZ67_10175.
Hexadecanoyl-[acp] => 3-Oxostearoyl-[acp]. Hexadecanoyl-[acp] + Malonyl-[acyl-carrier protein] <=> 3-Oxostearoyl-[acp] + Acyl-carrier protein + CO2 (R07762, EC 2.3.1.179, 2.3.1.41). Catalysed by 3-oxoacyl-[acyl-carrier-protein] synthase I: FRZ67_19950, FRZ67_19980; 3-oxoacyl-[acyl-carrier-protein] synthase II: fabF, FRZ67_19875.
3-Oxostearoyl-[acp] => (3R)-3-Hydroxyoctadecanoyl-[acyl-carrier protein]. 3-Oxostearoyl-[acp] + NADPH + H+ <=> (3R)-3-Hydroxyoctadecanoyl-[acyl-carrier protein] + NADP+ (R07763, EC 1.1.1.100). Catalysed by 3-oxoacyl-[acyl-carrier protein] reductase: FRZ67_05845, FRZ67_10850, fabG.
(3R)-3-Hydroxyoctadecanoyl-[acyl-carrier protein] => (2E)-Octadecenoyl-[acp]. (3R)-3-Hydroxyoctadecanoyl-[acyl-carrier protein] <=> (2E)-Octadecenoyl-[acp] + H2O (R07764, EC 2.3.1.-, 4.2.1.-). Catalysed by 3-hydroxyacyl-[acyl-carrier-protein] dehydratase: FRZ67_19895.
(2E)-Octadecenoyl-[acp] => Octadecanoyl-[acyl-carrier protein]. (2E)-Octadecenoyl-[acp] + NADH + H+ <=> Octadecanoyl-[acyl-carrier protein] + NAD+ (R07765, EC 1.3.1.9). Catalysed by enoyl-[acyl-carrier protein] reductase I: FRZ67_17155; enoyl-[acyl-carrier protein] reductase II: FRZ67_20595.
Links Octadecanoyl-[acyl-carrier protein] and Oleoyl-[acyl-carrier protein]. Octadecanoyl-[acyl-carrier protein] + 2 Reduced ferredoxin + Oxygen + 2 H+ <=> Oleoyl-[acyl-carrier protein] + 2 Oxidized ferredoxin + 2 H2O (R03370, EC 1.14.19.2). Catalysed by acyl-[acyl-carrier protein] desaturase: FRZ67_13765.
Links Stearoyl-CoA and Oleoyl-CoA. Stearoyl-CoA + 2 Ferrocytochrome b5 + Oxygen + 2 H+ <=> Oleoyl-CoA + 2 Ferricytochrome b5 + 2 H2O (R02222, EC 1.14.19.1). Catalysed by stearoyl-CoA desaturase (Delta-9 desaturase): FRZ67_00450, FRZ67_03170, FRZ67_03895.

Name of this pathway: Fatty acid metabolism - Panacibacter ginsenosidivorans
KEGG pathway pgin01212
Class: Pathway map

## Modules complete in this genome
beta-Oxidation, acyl-CoA synthesis (M00086)
Fatty acid biosynthesis, initiation (M00082)
Fatty acid biosynthesis, elongation (M00083)
